Mus musculus (SchroederLabWSU/ecMMU1868-TPS): Transport, extracellular (part 12 of 39)
Organism: Mus musculus
6163 reactions and 291 genes.

reaction | equation | compartment | EC | gene rule | PMID
GDCA3Sabc_EXP_3: Glycodeoxycholic acid 3-sulfate ABC bile acid transporter | ATP [cytoplasm] + Glycodeoxycholic acid 3-sulfate [cytoplasm] + H2O [cytoplasm] + 0.825572 prot_Q9JL42 [cytoplasm] -> ADP [cytoplasm] + Glycodeoxycholic acid 3-sulfate [extracellular] + H+ [cytoplasm] + Orthophosphate [cytoplasm] | several | - | Abcc2 | -
GDCA3Sabc_EXP_4: Glycodeoxycholic acid 3-sulfate ABC bile acid transporter | ATP [cytoplasm] + Glycodeoxycholic acid 3-sulfate [cytoplasm] + H2O [cytoplasm] + 1.26061 prot_A0A0N4SWA2 [cytoplasm] -> ADP [cytoplasm] + Glycodeoxycholic acid 3-sulfate [extracellular] + H+ [cytoplasm] + Orthophosphate [cytoplasm] | several | - | Abcg2 | -
GDCA3St_REV_EXP_1: Glycodeoxycholic acid 3-sulfate via bicarbonate countertransport (reversible) | Glycodeoxycholic acid 3-sulfate [cytoplasm] + Bicarbonate [extracellular] + 3.6889 prot_A0A0N4SUN2 [cytoplasm] -> Glycodeoxycholic acid 3-sulfate [extracellular] + Bicarbonate [cytoplasm] | several | - | Slco1b2 | -
GUDCA3St_EXP_1: Glycoursodeoxycholic acid 3-sulfate via bicarbonate countertransport | Glycoursodeoxycholic acid 3-sulfate [extracellular] + Bicarbonate [cytoplasm] + 3.6889 prot_A0A0N4SUN2 [cytoplasm] -> Glycoursodeoxycholic acid 3-sulfate [cytoplasm] + Bicarbonate [extracellular] | several | - | Slco1b2 | -
GUDCA3Sabc_EXP_1: Glycoursodeoxycholic acid 3-sulfate ABC bile acid transporter | ATP [cytoplasm] + Glycoursodeoxycholic acid 3-sulfate [cytoplasm] + H2O [cytoplasm] + 1.39839 prot_Q9CVX4 [cytoplasm] -> ADP [cytoplasm] + Glycoursodeoxycholic acid 3-sulfate [extracellular] + H+ [cytoplasm] + Orthophosphate [cytoplasm] | several | - | Abcc3 | -
GUDCA3St_EXP_2: Glycoursodeoxycholic acid 3-sulfate via bicarbonate countertransport | Glycoursodeoxycholic acid 3-sulfate [extracellular] + Bicarbonate [cytoplasm] + 0.0292857 prot_Q8BZU3 [cytoplasm] -> Glycoursodeoxycholic acid 3-sulfate [cytoplasm] + Bicarbonate [extracellular] | several | - | Slco2b1 | -
GUDCA3Sabc_EXP_2: Glycoursodeoxycholic acid 3-sulfate ABC bile acid transporter | ATP [cytoplasm] + Glycoursodeoxycholic acid 3-sulfate [cytoplasm] + H2O [cytoplasm] + 89.8106 prot_E9Q236 [cytoplasm] -> ADP [cytoplasm] + Glycoursodeoxycholic acid 3-sulfate [extracellular] + H+ [cytoplasm] + Orthophosphate [cytoplasm] | several | - | Abcc4 | -
GUDCA3Sabc_EXP_3: Glycoursodeoxycholic acid 3-sulfate ABC bile acid transporter | ATP [cytoplasm] + Glycoursodeoxycholic acid 3-sulfate [cytoplasm] + H2O [cytoplasm] + 0.8494 prot_Q9JL42 [cytoplasm] -> ADP [cytoplasm] + Glycoursodeoxycholic acid 3-sulfate [extracellular] + H+ [cytoplasm] + Orthophosphate [cytoplasm] | several | - | Abcc2 | -
GUDCA3Sabc_EXP_4: Glycoursodeoxycholic acid 3-sulfate ABC bile acid transporter | ATP [cytoplasm] + Glycoursodeoxycholic acid 3-sulfate [cytoplasm] + H2O [cytoplasm] + 1.23826 prot_A0A0N4SWA2 [cytoplasm] -> ADP [cytoplasm] + Glycoursodeoxycholic acid 3-sulfate [extracellular] + H+ [cytoplasm] + Orthophosphate [cytoplasm] | several | - | Abcg2 | -
GUDCA3St_REV_EXP_1: Glycoursodeoxycholic acid 3-sulfate via bicarbonate countertransport (reversible) | Glycoursodeoxycholic acid 3-sulfate [cytoplasm] + Bicarbonate [extracellular] + 3.6889 prot_A0A0N4SUN2 [cytoplasm] -> Glycoursodeoxycholic acid 3-sulfate [extracellular] + Bicarbonate [cytoplasm] | several | - | Slco1b2 | -
HCO3_CLt_REV_EXP_1: Bicarbonate transport (Cl-/HCO3- exchange) (reversible) | Chloride [extracellular] + Bicarbonate [cytoplasm] + 277.372 prot_A0A0R4J101 [cytoplasm] -> Chloride [cytoplasm] + Bicarbonate [extracellular] | several | - | Slc4a2 | -
7DHCDCHOLt_REV_EXP_4: 7-Dehydrochenodeoxycholic acid transport via bicarbonate countertransport (reversible) | 7-Dehydrochenodeoxycholic acid; 7oxo-3alpha-hydroxy-5beta-cholan-24-oic acid [cytoplasm] + Bicarbonate [extracellular] + 25.3042 prot_Q8R000 [cytoplasm] -> 7-Dehydrochenodeoxycholic acid; 7oxo-3alpha-hydroxy-5beta-cholan-24-oic acid [extracellular] + Bicarbonate [cytoplasm] | several | - | Slc51a | -
HCO3_CLt_REV_EXP_2: Bicarbonate transport (Cl-/HCO3- exchange) (reversible) | Chloride [extracellular] + Bicarbonate [cytoplasm] + 523.014 prot_A0A494BAI0 [cytoplasm] -> Chloride [cytoplasm] + Bicarbonate [extracellular] | several | - | Slc4a9 | -
7DHCHOLt_REV_EXP_3: 7-Dehydrocholic acid transport via bicarbonate countertransport (reversible) | 7-Dehydrocholic acid; 7-Oxodeoxycholic acid; 7oxo-3alpha,12alpha-Dihydroxy-5beta-cholan-24-oic acid [cytoplasm] + Bicarbonate [extracellular] + 30.4622 prot_Q80WK2 [cytoplasm] -> 7-Dehydrocholic acid; 7-Oxodeoxycholic acid; 7oxo-3alpha,12alpha-Dihydroxy-5beta-cholan-24-oic acid [extracellular] + Bicarbonate [cytoplasm] | several | - | Slc51b | -
HCO3_CLt_REV_EXP_3: Bicarbonate transport (Cl-/HCO3- exchange) (reversible) | Chloride [extracellular] + Bicarbonate [cytoplasm] + 2548.87 prot_Q3TA19 [cytoplasm] -> Chloride [cytoplasm] + Bicarbonate [extracellular] | several | - | Slc4a1 | -
7DHCHOLt_REV_EXP_4: 7-Dehydrocholic acid transport via bicarbonate countertransport (reversible) | 7-Dehydrocholic acid; 7-Oxodeoxycholic acid; 7oxo-3alpha,12alpha-Dihydroxy-5beta-cholan-24-oic acid [cytoplasm] + Bicarbonate [extracellular] + 25.3042 prot_Q8R000 [cytoplasm] -> 7-Dehydrocholic acid; 7-Oxodeoxycholic acid; 7oxo-3alpha,12alpha-Dihydroxy-5beta-cholan-24-oic acid [extracellular] + Bicarbonate [cytoplasm] | several | - | Slc51a | -
HCO3_CLt_REV_EXP_4: Bicarbonate transport (Cl-/HCO3- exchange) (reversible) | Chloride [extracellular] + Bicarbonate [cytoplasm] + 174.44 prot_Q68EG4 [cytoplasm] -> Chloride [cytoplasm] + Bicarbonate [extracellular] | several | - | Slc4a3 | -
C05463t2: Transport of Taurodeoxycholate, Antiport with Bicarbonate | Bicarbonate [extracellular] + Taurodeoxycholic Acid [cytoplasm] -> Bicarbonate [cytoplasm] + Taurodeoxycholic Acid [extracellular] | several | - | - | -
HCO3_NAt_REV: Bicarbonate transport (Na/HCO3 cotransport) (reversible) | Bicarbonate [cytoplasm] + Sodium [cytoplasm] + 1643.43 prot_A0A286YCS4 [cytoplasm] -> Bicarbonate [extracellular] + Sodium [extracellular] | several | - | Slc4a7 | -
CA3St_REV_EXP_2: Cholic acid 3-sulfate transport via bicarbonate countertransport (reversible) | Cholic acid 3-sulfate [cytoplasm] + Bicarbonate [extracellular] + 0.0292857 prot_Q8BZU3 [cytoplasm] -> Cholic acid 3-sulfate [extracellular] + Bicarbonate [cytoplasm] | several | - | Slco2b1 | -
HYOCHOLt_EXP_1: Hyocholic acid transport via bicarbonate countertransport | Bicarbonate [cytoplasm] + Hyocholic acid; gamma-Muricholate [extracellular] + 3.6889 prot_A0A0N4SUN2 [cytoplasm] -> Bicarbonate [extracellular] + Hyocholic acid; gamma-Muricholate [cytoplasm] | several | - | Slco1b2 | -
COPROSTt_REV_EXP_3: Coprostanol transport via bicarbonate countertransport (reversible) | Coprostanol [cytoplasm] + Bicarbonate [extracellular] + 23.9231 prot_Q80WK2 [cytoplasm] -> Coprostanol [extracellular] + Bicarbonate [cytoplasm] | several | - | Slc51b | -
HYOCHOLt_EXP_2: Hyocholic acid transport via bicarbonate countertransport | Bicarbonate [cytoplasm] + Hyocholic acid; gamma-Muricholate [extracellular] + 0.0292857 prot_Q8BZU3 [cytoplasm] -> Bicarbonate [extracellular] + Hyocholic acid; gamma-Muricholate [cytoplasm] | several | - | Slco2b1 | -
COPROSTt_REV_EXP_4: Coprostanol transport via bicarbonate countertransport (reversible) | Coprostanol [cytoplasm] + Bicarbonate [extracellular] + 4.54407 prot_Q8R000 [cytoplasm] -> Coprostanol [extracellular] + Bicarbonate [cytoplasm] | several | - | Slc51a | -
HYOCHOLt_EXP_3: Hyocholic acid transport via bicarbonate countertransport | Bicarbonate [cytoplasm] + Hyocholic acid; gamma-Muricholate [extracellular] + 30.4622 prot_Q80WK2 [cytoplasm] -> Bicarbonate [extracellular] + Hyocholic acid; gamma-Muricholate [cytoplasm] | several | - | Slc51b | -
DCA3St_REV_EXP_2: Deoxycholic acid 3-sulfate transport via bicarbonate countertransport (reversible) | Deoxycholic acid 3-sulfate [cytoplasm] + Bicarbonate [extracellular] + 0.0292857 prot_Q8BZU3 [cytoplasm] -> Deoxycholic acid 3-sulfate [extracellular] + Bicarbonate [cytoplasm] | several | - | Slco2b1 | -
HYOCHOLt_EXP_4: Hyocholic acid transport via bicarbonate countertransport | Bicarbonate [cytoplasm] + Hyocholic acid; gamma-Muricholate [extracellular] + 25.3042 prot_Q8R000 [cytoplasm] -> Bicarbonate [extracellular] + Hyocholic acid; gamma-Muricholate [cytoplasm] | several | - | Slc51a | -
DHEASt_REV_EXP_3: Dehydroepiandrosterone sulfate transport via bicarbonate countertransport (reversible) | 3Beta-Hydroxyandrost-5-En-17-One 3-Sulfate [cytoplasm] + Bicarbonate [extracellular] + 3.6889 prot_A0A0N4SUN2 [cytoplasm] -> 3Beta-Hydroxyandrost-5-En-17-One 3-Sulfate [extracellular] + Bicarbonate [cytoplasm] | several | - | Slco1b2 | -
r2227: Resistance-Nodulation-Cell Division (RND) TCDB:2.A.60.1.5 | Glutathionyl-Leuc4 [cytoplasm] + 3Beta-Hydroxyandrost-5-En-17-One 3-Sulfate [extracellular] + Bicarbonate [cytoplasm] + 0.0292857 prot_Q8BZU3 [cytoplasm] -> Glutathionyl-Leuc4 [extracellular] + 3Beta-Hydroxyandrost-5-En-17-One 3-Sulfate [cytoplasm] + Bicarbonate [extracellular] | several | - | Slco2b1 | -
DHEAStr_REV: Dheas intracellular transport (reversible) | 3Beta-Hydroxyandrost-5-En-17-One 3-Sulfate [cytoplasm] -> 3Beta-Hydroxyandrost-5-En-17-One 3-Sulfate [endoplasmic_reticulum] | several | - | - | -
DHEAStr: Dheas intracellular transport | 3Beta-Hydroxyandrost-5-En-17-One 3-Sulfate [endoplasmic_reticulum] -> 3Beta-Hydroxyandrost-5-En-17-One 3-Sulfate [cytoplasm] | several | - | - | -
r2343_REV_EXP_1: Organic anion transporter 5 Utilized transport (reversible) | 3Beta-Hydroxyandrost-5-En-17-One 3-Sulfate [cytoplasm] + 2.22332 prot_Q76M72 [cytoplasm] -> 3Beta-Hydroxyandrost-5-En-17-One 3-Sulfate [extracellular] | several | - | Slc22a27 | -
r2228: Resistance-Nodulation-Cell Division (RND) TCDB:2.A.60.1.5 | 1-(S-Glutathionyl)-2,4-Dinitrobenzene [cytoplasm] + 3Beta-Hydroxyandrost-5-En-17-One 3-Sulfate [extracellular] + Bicarbonate [cytoplasm] + 0.0090418 prot_Q8BZU3 [cytoplasm] -> 1-(S-Glutathionyl)-2,4-Dinitrobenzene [extracellular] + 3Beta-Hydroxyandrost-5-En-17-One 3-Sulfate [cytoplasm] + Bicarbonate [extracellular] | several | - | Slco2b1 | -
r2343_REV_EXP_2: Organic anion transporter 5 Utilized transport (reversible) | 3Beta-Hydroxyandrost-5-En-17-One 3-Sulfate [cytoplasm] + 6.0567 prot_Q8VCA0 [cytoplasm] -> 3Beta-Hydroxyandrost-5-En-17-One 3-Sulfate [extracellular] | several | - | Slc22a19 | -
r2229: Resistance-Nodulation-Cell Division (RND) TCDB:2.A.60.1.5 | S-Glutathionyl-Ethacrynic-Acid [cytoplasm] + 3Beta-Hydroxyandrost-5-En-17-One 3-Sulfate [extracellular] + Bicarbonate [cytoplasm] + 0.0292857 prot_Q8BZU3 [cytoplasm] -> S-Glutathionyl-Ethacrynic-Acid [extracellular] + 3Beta-Hydroxyandrost-5-En-17-One 3-Sulfate [cytoplasm] + Bicarbonate [extracellular] | several | - | Slco2b1 | -
r2343_REV_EXP_3: Organic anion transporter 5 Utilized transport (reversible) | 3Beta-Hydroxyandrost-5-En-17-One 3-Sulfate [cytoplasm] + 8.56019 prot_Q8VDE6 [cytoplasm] -> 3Beta-Hydroxyandrost-5-En-17-One 3-Sulfate [extracellular] | several | - | Slc22a26 | -
r2343_EXP_1: Organic anion transporter 5 Utilized transport | 3Beta-Hydroxyandrost-5-En-17-One 3-Sulfate [extracellular] + 2.22332 prot_Q76M72 [cytoplasm] -> 3Beta-Hydroxyandrost-5-En-17-One 3-Sulfate [cytoplasm] | several | - | Slc22a27 | -
r2343_REV_EXP_4: Organic anion transporter 5 Utilized transport (reversible) | 3Beta-Hydroxyandrost-5-En-17-One 3-Sulfate [cytoplasm] + 1.27944 prot_A0JNU1 [cytoplasm] -> 3Beta-Hydroxyandrost-5-En-17-One 3-Sulfate [extracellular] | several | - | Slc22a29 | -
r2343_EXP_2: Organic anion transporter 5 Utilized transport | 3Beta-Hydroxyandrost-5-En-17-One 3-Sulfate [extracellular] + 6.0567 prot_Q8VCA0 [cytoplasm] -> 3Beta-Hydroxyandrost-5-En-17-One 3-Sulfate [cytoplasm] | several | - | Slc22a19 | -
r2343_REV_EXP_5: Organic anion transporter 5 Utilized transport (reversible) | 3Beta-Hydroxyandrost-5-En-17-One 3-Sulfate [cytoplasm] + 1.76981 prot_Q810T7 [cytoplasm] -> 3Beta-Hydroxyandrost-5-En-17-One 3-Sulfate [extracellular] | several | - | Slc22a30 | -
r2343_EXP_3: Organic anion transporter 5 Utilized transport | 3Beta-Hydroxyandrost-5-En-17-One 3-Sulfate [extracellular] + 8.56019 prot_Q8VDE6 [cytoplasm] -> 3Beta-Hydroxyandrost-5-En-17-One 3-Sulfate [cytoplasm] | several | - | Slc22a26 | -
r2343_REV_EXP_6: Organic anion transporter 5 Utilized transport (reversible) | 3Beta-Hydroxyandrost-5-En-17-One 3-Sulfate [cytoplasm] + 1.13968 prot_Q8BWE8 [cytoplasm] -> 3Beta-Hydroxyandrost-5-En-17-One 3-Sulfate [extracellular] | several | - | Slc22a28 | -
r2343_EXP_4: Organic anion transporter 5 Utilized transport | 3Beta-Hydroxyandrost-5-En-17-One 3-Sulfate [extracellular] + 1.27944 prot_A0JNU1 [cytoplasm] -> 3Beta-Hydroxyandrost-5-En-17-One 3-Sulfate [cytoplasm] | several | - | Slc22a29 | -
r2343_EXP_5: Organic anion transporter 5 Utilized transport | 3Beta-Hydroxyandrost-5-En-17-One 3-Sulfate [extracellular] + 1.76981 prot_Q810T7 [cytoplasm] -> 3Beta-Hydroxyandrost-5-En-17-One 3-Sulfate [cytoplasm] | several | - | Slc22a30 | -
r2343_EXP_6: Organic anion transporter 5 Utilized transport | 3Beta-Hydroxyandrost-5-En-17-One 3-Sulfate [extracellular] + 1.13968 prot_Q8BWE8 [cytoplasm] -> 3Beta-Hydroxyandrost-5-En-17-One 3-Sulfate [cytoplasm] | several | - | Slc22a28 | -
FOLOATPtc_REV_EXP_2: Folate Transport by OATP (reversible) | Folate [cytoplasm] + Bicarbonate [extracellular] + 1422.36 prot_Q99K89 [cytoplasm] -> Folate [extracellular] + Bicarbonate [cytoplasm] | several | - | Slco1a5 | -
ICDCHOLt_EXP_1: Isochenodeoxycholic acid transport via bicarbonate countertransport | Bicarbonate [cytoplasm] + Isochenodeoxycholic acid; 3beta,7alpha-Dihydroxy-5beta-cholanic acid [extracellular] + 3.6889 prot_A0A0N4SUN2 [cytoplasm] -> Bicarbonate [extracellular] + Isochenodeoxycholic acid; 3beta,7alpha-Dihydroxy-5beta-cholanic acid [cytoplasm] | several | - | Slco1b2 | -
GCA3St_REV_EXP_2: Glycocholic acid 3-sulfate transport via bicarbonate countertransport (reversible) | Glycocholic acid 3-sulfate [cytoplasm] + Bicarbonate [extracellular] + 0.0292857 prot_Q8BZU3 [cytoplasm] -> Glycocholic acid 3-sulfate [extracellular] + Bicarbonate [cytoplasm] | several | - | Slco2b1 | -
ICDCHOLt_EXP_2: Isochenodeoxycholic acid transport via bicarbonate countertransport | Bicarbonate [cytoplasm] + Isochenodeoxycholic acid; 3beta,7alpha-Dihydroxy-5beta-cholanic acid [extracellular] + 0.0292857 prot_Q8BZU3 [cytoplasm] -> Bicarbonate [extracellular] + Isochenodeoxycholic acid; 3beta,7alpha-Dihydroxy-5beta-cholanic acid [cytoplasm] | several | - | Slco2b1 | -
GCDCA3St_REV_EXP_2: Glycochenodeoxycholic acid 3-sulfate via bicarbonate countertransport (reversible) | Glycochenodeoxycholic acid 3-sulfate [cytoplasm] + Bicarbonate [extracellular] + 0.0292857 prot_Q8BZU3 [cytoplasm] -> Glycochenodeoxycholic acid 3-sulfate [extracellular] + Bicarbonate [cytoplasm] | several | - | Slco2b1 | -
ICDCHOLt_EXP_3: Isochenodeoxycholic acid transport via bicarbonate countertransport | Bicarbonate [cytoplasm] + Isochenodeoxycholic acid; 3beta,7alpha-Dihydroxy-5beta-cholanic acid [extracellular] + 30.4622 prot_Q80WK2 [cytoplasm] -> Bicarbonate [extracellular] + Isochenodeoxycholic acid; 3beta,7alpha-Dihydroxy-5beta-cholanic acid [cytoplasm] | several | - | Slc51b | -
GDCA3St_REV_EXP_2: Glycodeoxycholic acid 3-sulfate via bicarbonate countertransport (reversible) | Glycodeoxycholic acid 3-sulfate [cytoplasm] + Bicarbonate [extracellular] + 0.0292857 prot_Q8BZU3 [cytoplasm] -> Glycodeoxycholic acid 3-sulfate [extracellular] + Bicarbonate [cytoplasm] | several | - | Slco2b1 | -
ICDCHOLt_EXP_4: Isochenodeoxycholic acid transport via bicarbonate countertransport | Bicarbonate [cytoplasm] + Isochenodeoxycholic acid; 3beta,7alpha-Dihydroxy-5beta-cholanic acid [extracellular] + 25.3042 prot_Q8R000 [cytoplasm] -> Bicarbonate [extracellular] + Isochenodeoxycholic acid; 3beta,7alpha-Dihydroxy-5beta-cholanic acid [cytoplasm] | several | - | Slc51a | -
GUDCA3St_REV_EXP_2: Glycoursodeoxycholic acid 3-sulfate via bicarbonate countertransport (reversible) | Glycoursodeoxycholic acid 3-sulfate [cytoplasm] + Bicarbonate [extracellular] + 0.0292857 prot_Q8BZU3 [cytoplasm] -> Glycoursodeoxycholic acid 3-sulfate [extracellular] + Bicarbonate [cytoplasm] | several | - | Slco2b1 | -
ISOCHOLt_EXP_1: Isocholic acid transport via bicarbonate countertransport | Bicarbonate [cytoplasm] + Isochenodeoxycholic acid; 3beta,7alpha,12alpha-Trihydroxy-5beta-cholanic acid [extracellular] + 3.6889 prot_A0A0N4SUN2 [cytoplasm] -> Bicarbonate [extracellular] + Isochenodeoxycholic acid; 3beta,7alpha,12alpha-Trihydroxy-5beta-cholanic acid [cytoplasm] | several | - | Slco1b2 | -
HCO3_2NAt: Bicarbonate transport (Na/HCO3 2:1 cotransport) | Bicarbonate [extracellular] + 2 Sodium [extracellular] + 3.60236 prot_D3YVG0 [cytoplasm] -> Bicarbonate [cytoplasm] + 2 Sodium [cytoplasm] | several | - | Slc4a5 | -
ISOCHOLt_EXP_2: Isocholic acid transport via bicarbonate countertransport | Bicarbonate [cytoplasm] + Isochenodeoxycholic acid; 3beta,7alpha,12alpha-Trihydroxy-5beta-cholanic acid [extracellular] + 0.0292857 prot_Q8BZU3 [cytoplasm] -> Bicarbonate [extracellular] + Isochenodeoxycholic acid; 3beta,7alpha,12alpha-Trihydroxy-5beta-cholanic acid [cytoplasm] | several | - | Slco2b1 | -
HCO3_NAt: Bicarbonate transport (Na/HCO3 cotransport) | Bicarbonate [extracellular] + Sodium [extracellular] + 1643.43 prot_A0A286YCS4 [cytoplasm] -> Bicarbonate [cytoplasm] + Sodium [cytoplasm] | several | - | Slc4a7 | -
ISOCHOLt_EXP_3: Isocholic acid transport via bicarbonate countertransport | Bicarbonate [cytoplasm] + Isochenodeoxycholic acid; 3beta,7alpha,12alpha-Trihydroxy-5beta-cholanic acid [extracellular] + 30.4622 prot_Q80WK2 [cytoplasm] -> Bicarbonate [extracellular] + Isochenodeoxycholic acid; 3beta,7alpha,12alpha-Trihydroxy-5beta-cholanic acid [cytoplasm] | several | - | Slc51b | -
HYOCHOLt_REV_EXP_1: Hyocholic acid transport via bicarbonate countertransport (reversible) | Bicarbonate [extracellular] + Hyocholic acid; gamma-Muricholate [cytoplasm] + 3.6889 prot_A0A0N4SUN2 [cytoplasm] -> Bicarbonate [cytoplasm] + Hyocholic acid; gamma-Muricholate [extracellular] | several | - | Slco1b2 | -
ISOCHOLt_EXP_4: Isocholic acid transport via bicarbonate countertransport | Bicarbonate [cytoplasm] + Isochenodeoxycholic acid; 3beta,7alpha,12alpha-Trihydroxy-5beta-cholanic acid [extracellular] + 25.3042 prot_Q8R000 [cytoplasm] -> Bicarbonate [extracellular] + Isochenodeoxycholic acid; 3beta,7alpha,12alpha-Trihydroxy-5beta-cholanic acid [cytoplasm] | several | - | Slc51a | -
HYOCHOLt_REV_EXP_2: Hyocholic acid transport via bicarbonate countertransport (reversible) | Bicarbonate [extracellular] + Hyocholic acid; gamma-Muricholate [cytoplasm] + 0.0292857 prot_Q8BZU3 [cytoplasm] -> Bicarbonate [cytoplasm] + Hyocholic acid; gamma-Muricholate [extracellular] | several | - | Slco2b1 | -
LCA3St_EXP_1: Lithocholic acid 3-sulfate transport via bicarbonate countertransport | Bicarbonate [cytoplasm] + Lithocholic acid 3-sulfate [extracellular] + 3.6889 prot_A0A0N4SUN2 [cytoplasm] -> Bicarbonate [extracellular] + Lithocholic acid 3-sulfate [cytoplasm] | several | - | Slco1b2 | -
HYOCHOLt_REV_EXP_3: Hyocholic acid transport via bicarbonate countertransport (reversible) | Bicarbonate [extracellular] + Hyocholic acid; gamma-Muricholate [cytoplasm] + 30.4622 prot_Q80WK2 [cytoplasm] -> Bicarbonate [cytoplasm] + Hyocholic acid; gamma-Muricholate [extracellular] | several | - | Slc51b | -
LCA3St_EXP_2: Lithocholic acid 3-sulfate transport via bicarbonate countertransport | Bicarbonate [cytoplasm] + Lithocholic acid 3-sulfate [extracellular] + 0.0292857 prot_Q8BZU3 [cytoplasm] -> Bicarbonate [extracellular] + Lithocholic acid 3-sulfate [cytoplasm] | several | - | Slco2b1 | -
HYOCHOLt_REV_EXP_4: Hyocholic acid transport via bicarbonate countertransport (reversible) | Bicarbonate [extracellular] + Hyocholic acid; gamma-Muricholate [cytoplasm] + 25.3042 prot_Q8R000 [cytoplasm] -> Bicarbonate [cytoplasm] + Hyocholic acid; gamma-Muricholate [extracellular] | several | - | Slc51a | -
LEUKTRC4t_EXP_1: Leukotriene C4 transport via bicarbonate countertransport | Bicarbonate [cytoplasm] + Leukotriene C4 [extracellular] + 0.0119495 prot_Q8BZU3 [cytoplasm] -> Bicarbonate [extracellular] + Leukotriene C4 [cytoplasm] | several | - | Slco2b1 | -
ICDCHOLt_REV_EXP_1: Isochenodeoxycholic acid transport via bicarbonate countertransport (reversible) | Bicarbonate [extracellular] + Isochenodeoxycholic acid; 3beta,7alpha-Dihydroxy-5beta-cholanic acid [cytoplasm] + 3.6889 prot_A0A0N4SUN2 [cytoplasm] -> Bicarbonate [cytoplasm] + Isochenodeoxycholic acid; 3beta,7alpha-Dihydroxy-5beta-cholanic acid [extracellular] | several | - | Slco1b2 | -
LEUKTRC4t_EXP_2: Leukotriene C4 transport via bicarbonate countertransport | Bicarbonate [cytoplasm] + Leukotriene C4 [extracellular] + 0.653687 prot_A0A0N4SUN2 [cytoplasm] -> Bicarbonate [extracellular] + Leukotriene C4 [cytoplasm] | several | - | Slco1b2 | -
ICDCHOLt_REV_EXP_2: Isochenodeoxycholic acid transport via bicarbonate countertransport (reversible) | Bicarbonate [extracellular] + Isochenodeoxycholic acid; 3beta,7alpha-Dihydroxy-5beta-cholanic acid [cytoplasm] + 0.0292857 prot_Q8BZU3 [cytoplasm] -> Bicarbonate [cytoplasm] + Isochenodeoxycholic acid; 3beta,7alpha-Dihydroxy-5beta-cholanic acid [extracellular] | several | - | Slco2b1 | -
NAHCO3_HCLt_REV_EXP_1: Bicarbonate transport (HCl/NaHCO3 exchange) (reversible) | Chloride [extracellular] + H+ [extracellular] + Bicarbonate [cytoplasm] + Sodium [cytoplasm] + 1210.17 prot_Q8JZR6 [cytoplasm] -> Chloride [cytoplasm] + H+ [cytoplasm] + Bicarbonate [extracellular] + Sodium [extracellular] | several | - | Slc4a8 | -
ICDCHOLt_REV_EXP_3: Isochenodeoxycholic acid transport via bicarbonate countertransport (reversible) | Bicarbonate [extracellular] + Isochenodeoxycholic acid; 3beta,7alpha-Dihydroxy-5beta-cholanic acid [cytoplasm] + 30.4622 prot_Q80WK2 [cytoplasm] -> Bicarbonate [cytoplasm] + Isochenodeoxycholic acid; 3beta,7alpha-Dihydroxy-5beta-cholanic acid [extracellular] | several | - | Slc51b | -
NAHCO3_HCLt_REV_EXP_2: Bicarbonate transport (HCl/NaHCO3 exchange) (reversible) | Chloride [extracellular] + H+ [extracellular] + Bicarbonate [cytoplasm] + Sodium [cytoplasm] + 421.61 prot_B1AWV9 [cytoplasm] -> Chloride [cytoplasm] + H+ [cytoplasm] + Bicarbonate [extracellular] + Sodium [extracellular] | several | - | Slc4a10 | -
ICDCHOLt_REV_EXP_4: Isochenodeoxycholic acid transport via bicarbonate countertransport (reversible) | Bicarbonate [extracellular] + Isochenodeoxycholic acid; 3beta,7alpha-Dihydroxy-5beta-cholanic acid [cytoplasm] + 25.3042 prot_Q8R000 [cytoplasm] -> Bicarbonate [cytoplasm] + Isochenodeoxycholic acid; 3beta,7alpha-Dihydroxy-5beta-cholanic acid [extracellular] | several | - | Slc51a | -
OXAHCOtex_EXP_1: Oxalate transport via bicarbonate countertransport | 2 Bicarbonate [cytoplasm] + Oxalate [extracellular] + 182.021 prot_Q9CVN7 [cytoplasm] -> 2 Bicarbonate [extracellular] + Oxalate [cytoplasm] | several | - | Slc26a2 | -
ISOCHOLt_REV_EXP_1: Isocholic acid transport via bicarbonate countertransport (reversible) | Bicarbonate [extracellular] + Isochenodeoxycholic acid; 3beta,7alpha,12alpha-Trihydroxy-5beta-cholanic acid [cytoplasm] + 3.6889 prot_A0A0N4SUN2 [cytoplasm] -> Bicarbonate [cytoplasm] + Isochenodeoxycholic acid; 3beta,7alpha,12alpha-Trihydroxy-5beta-cholanic acid [extracellular] | several | - | Slco1b2 | -
OXAHCOtex_EXP_2: Oxalate transport via bicarbonate countertransport | 2 Bicarbonate [cytoplasm] + Oxalate [extracellular] + 14.1461 prot_Q3UPH6 [cytoplasm] -> 2 Bicarbonate [extracellular] + Oxalate [cytoplasm] | several | - | Slc26a1 | -
ISOCHOLt_REV_EXP_2: Isocholic acid transport via bicarbonate countertransport (reversible) | Bicarbonate [extracellular] + Isochenodeoxycholic acid; 3beta,7alpha,12alpha-Trihydroxy-5beta-cholanic acid [cytoplasm] + 0.0292857 prot_Q8BZU3 [cytoplasm] -> Bicarbonate [cytoplasm] + Isochenodeoxycholic acid; 3beta,7alpha,12alpha-Trihydroxy-5beta-cholanic acid [extracellular] | several | - | Slco2b1 | -
OXAHCOtex_EXP_3: Oxalate transport via bicarbonate countertransport | 2 Bicarbonate [cytoplasm] + Oxalate [extracellular] + 8.18566 prot_Q9WVC8 [cytoplasm] -> 2 Bicarbonate [extracellular] + Oxalate [cytoplasm] | several | - | Slc26a3 | -
ISOCHOLt_REV_EXP_3: Isocholic acid transport via bicarbonate countertransport (reversible) | Bicarbonate [extracellular] + Isochenodeoxycholic acid; 3beta,7alpha,12alpha-Trihydroxy-5beta-cholanic acid [cytoplasm] + 30.4622 prot_Q80WK2 [cytoplasm] -> Bicarbonate [cytoplasm] + Isochenodeoxycholic acid; 3beta,7alpha,12alpha-Trihydroxy-5beta-cholanic acid [extracellular] | several | - | Slc51b | -
PEPtr_REV: Transport of Phosphoenolpyruvate (reversible) | Bicarbonate [cytoplasm] + Phosphoenolpyruvate [extracellular] -> Bicarbonate [extracellular] + Phosphoenolpyruvate [cytoplasm] | several | - | - | -
ISOCHOLt_REV_EXP_4: Isocholic acid transport via bicarbonate countertransport (reversible) | Bicarbonate [extracellular] + Isochenodeoxycholic acid; 3beta,7alpha,12alpha-Trihydroxy-5beta-cholanic acid [cytoplasm] + 25.3042 prot_Q8R000 [cytoplasm] -> Bicarbonate [cytoplasm] + Isochenodeoxycholic acid; 3beta,7alpha,12alpha-Trihydroxy-5beta-cholanic acid [extracellular] | several | - | Slc51a | -
PROSTGD2t: Prostaglandin transport via bicarbonate countertransport | Bicarbonate [cytoplasm] + Prostaglandin D2 [extracellular] + 29.982 prot_Q3TED0 [cytoplasm] -> Bicarbonate [extracellular] + Prostaglandin D2 [cytoplasm] | several | - | Slco2a1 | -
LCA3St_REV_EXP_1: Lithocholic acid 3-sulfate transport via bicarbonate countertransport (reversible) | Bicarbonate [extracellular] + Lithocholic acid 3-sulfate [cytoplasm] + 3.6889 prot_A0A0N4SUN2 [cytoplasm] -> Bicarbonate [cytoplasm] + Lithocholic acid 3-sulfate [extracellular] | several | - | Slco1b2 | -
PROSTGE1t: Prostaglandin transport via bicarbonate countertransport | Bicarbonate [cytoplasm] + Prostaglandin E1 [extracellular] + 29.2221 prot_Q3TED0 [cytoplasm] -> Bicarbonate [extracellular] + Prostaglandin E1 [cytoplasm] | several | - | Slco2a1 | -
LCA3St_REV_EXP_2: Lithocholic acid 3-sulfate transport via bicarbonate countertransport (reversible) | Bicarbonate [extracellular] + Lithocholic acid 3-sulfate [cytoplasm] + 0.0292857 prot_Q8BZU3 [cytoplasm] -> Bicarbonate [cytoplasm] + Lithocholic acid 3-sulfate [extracellular] | several | - | Slco2b1 | -
PROSTGE2t_EXP_1: Prostaglandin transport via bicarbonate countertransport | Bicarbonate [cytoplasm] + Prostaglandin E2 [extracellular] + 38.5194 prot_Q8K078 [cytoplasm] -> Bicarbonate [extracellular] + Prostaglandin E2 [cytoplasm] | several | - | Slco4a1 | -
LEUKTRC4t_REV_EXP_1: Leukotriene C4 transport via bicarbonate countertransport (reversible) | Bicarbonate [extracellular] + Leukotriene C4 [cytoplasm] + 0.0119495 prot_Q8BZU3 [cytoplasm] -> Bicarbonate [cytoplasm] + Leukotriene C4 [extracellular] | several | - | Slco2b1 | -
PROSTGE2t_EXP_2: Prostaglandin transport via bicarbonate countertransport | Bicarbonate [cytoplasm] + Prostaglandin E2 [extracellular] + 13.2706 prot_Q3TED0 [cytoplasm] -> Bicarbonate [extracellular] + Prostaglandin E2 [cytoplasm] | several | - | Slco2a1 | -
LEUKTRC4t_REV_EXP_2: Leukotriene C4 transport via bicarbonate countertransport (reversible) | Bicarbonate [extracellular] + Leukotriene C4 [cytoplasm] + 0.653687 prot_A0A0N4SUN2 [cytoplasm] -> Bicarbonate [cytoplasm] + Leukotriene C4 [extracellular] | several | - | Slco1b2 | -
PROSTGE2t_EXP_3: Prostaglandin transport via bicarbonate countertransport | Bicarbonate [cytoplasm] + Prostaglandin E2 [extracellular] + 14.1931 prot_D3YUC4 [cytoplasm] -> Bicarbonate [extracellular] + Prostaglandin E2 [cytoplasm] | several | - | Slco3a1 | -
PEPtr: Transport of Phosphoenolpyruvate | Bicarbonate [extracellular] + Phosphoenolpyruvate [cytoplasm] -> Bicarbonate [cytoplasm] + Phosphoenolpyruvate [extracellular] | several | - | - | -
PROSTGE2t_EXP_4: Prostaglandin transport via bicarbonate countertransport | Bicarbonate [cytoplasm] + Prostaglandin E2 [extracellular] + 478.209 prot_Q99K89 [cytoplasm] -> Bicarbonate [extracellular] + Prostaglandin E2 [cytoplasm] | several | - | Slco1a5 | -
PROSTGD2t_REV: Prostaglandin transport via bicarbonate countertransport (reversible) | Bicarbonate [extracellular] + Prostaglandin D2 [cytoplasm] + 29.982 prot_Q3TED0 [cytoplasm] -> Bicarbonate [cytoplasm] + Prostaglandin D2 [extracellular] | several | - | Slco2a1 | -
PROSTGH2t: Prostaglandin H2 transport | Bicarbonate [cytoplasm] + Prostaglandin H2 [extracellular] -> Bicarbonate [extracellular] + Prostaglandin H2 [cytoplasm] | several | - | - | -
PROSTGE1t_REV: Prostaglandin transport via bicarbonate countertransport (reversible) | Bicarbonate [extracellular] + Prostaglandin E1 [cytoplasm] + 29.2221 prot_Q3TED0 [cytoplasm] -> Bicarbonate [cytoplasm] + Prostaglandin E1 [extracellular] | several | - | Slco2a1 | -
PROSTGI2t: Prostaglandin I2 transport | Bicarbonate [cytoplasm] + Prostaglandin I2 [extracellular] -> Bicarbonate [extracellular] + Prostaglandin I2 [cytoplasm] | several | - | - | -
PROSTGE2t_REV_EXP_1: Prostaglandin transport via bicarbonate countertransport (reversible) | Bicarbonate [extracellular] + Prostaglandin E2 [cytoplasm] + 38.5194 prot_Q8K078 [cytoplasm] -> Bicarbonate [cytoplasm] + Prostaglandin E2 [extracellular] | several | - | Slco4a1 | -
SO4HCOtex_EXP_1: Sulfate transport via bicarbonate countertransport | 2 Bicarbonate [cytoplasm] + 29.3678 prot_Q8R2Z3 [cytoplasm] + Sulfate [extracellular] -> 2 Bicarbonate [extracellular] + Sulfate [cytoplasm] | several | - | Slc26a7 | -
PROSTGE2t_REV_EXP_2: Prostaglandin transport via bicarbonate countertransport (reversible) | Bicarbonate [extracellular] + Prostaglandin E2 [cytoplasm] + 13.2706 prot_Q3TED0 [cytoplasm] -> Bicarbonate [cytoplasm] + Prostaglandin E2 [extracellular] | several | - | Slco2a1 | -
SO4HCOtex_EXP_2: Sulfate transport via bicarbonate countertransport | 2 Bicarbonate [cytoplasm] + 59.7019 prot_Q8BU91 [cytoplasm] + Sulfate [extracellular] -> 2 Bicarbonate [extracellular] + Sulfate [cytoplasm] | several | - | Slc26a9 | -
PROSTGE2t_REV_EXP_3: Prostaglandin transport via bicarbonate countertransport (reversible) | Bicarbonate [extracellular] + Prostaglandin E2 [cytoplasm] + 14.1931 prot_D3YUC4 [cytoplasm] -> Bicarbonate [cytoplasm] + Prostaglandin E2 [extracellular] | several | - | Slco3a1 | -
SO4HCOtex_EXP_3: Sulfate transport via bicarbonate countertransport | 2 Bicarbonate [cytoplasm] + 3485.69 prot_Q9CVN7 [cytoplasm] + Sulfate [extracellular] -> 2 Bicarbonate [extracellular] + Sulfate [cytoplasm] | several | - | Slc26a2 | -
PROSTGE2t_REV_EXP_4: Prostaglandin transport via bicarbonate countertransport (reversible) | Bicarbonate [extracellular] + Prostaglandin E2 [cytoplasm] + 478.209 prot_Q99K89 [cytoplasm] -> Bicarbonate [cytoplasm] + Prostaglandin E2 [extracellular] | several | - | Slco1a5 | -
SO4HCOtex_EXP_4: Sulfate transport via bicarbonate countertransport | 2 Bicarbonate [cytoplasm] + 3643.52 prot_A0A3B2W7P2 [cytoplasm] + Sulfate [extracellular] -> 2 Bicarbonate [extracellular] + Sulfate [cytoplasm] | several | - | Slc26a8 | -
PROSTGH2t_REV: Prostaglandin H2 transport (reversible) | Bicarbonate [extracellular] + Prostaglandin H2 [cytoplasm] -> Bicarbonate [cytoplasm] + Prostaglandin H2 [extracellular] | several | - | - | -
SO4HCOtex_EXP_5: Sulfate transport via bicarbonate countertransport | 2 Bicarbonate [cytoplasm] + 669.476 prot_Q80ZD3 [cytoplasm] + Sulfate [extracellular] -> 2 Bicarbonate [extracellular] + Sulfate [cytoplasm] | several | - | Slc26a11 | -
PROSTGI2t_REV: Prostaglandin I2 transport (reversible) | Bicarbonate [extracellular] + Prostaglandin I2 [cytoplasm] -> Bicarbonate [cytoplasm] + Prostaglandin I2 [extracellular] | several | - | - | -
SO4HCOtex_EXP_6: Sulfate transport via bicarbonate countertransport | 2 Bicarbonate [cytoplasm] + 219.294 prot_Q3UPH6 [cytoplasm] + Sulfate [extracellular] -> 2 Bicarbonate [extracellular] + Sulfate [cytoplasm] | several | - | Slc26a1 | -
TCA3St_REV_EXP_1: Taurocholic acid 3-sulfate transport via bicarbonate countertransport (reversible) | Bicarbonate [extracellular] + 2.88578 prot_A0A0N4SUN2 [cytoplasm] + Taurocholic acid 3-sulfate [cytoplasm] -> Bicarbonate [cytoplasm] + Taurocholic acid 3-sulfate [extracellular] | several | - | Slco1b2 | -
SO4HCOtex_EXP_7: Sulfate transport via bicarbonate countertransport | 2 Bicarbonate [cytoplasm] + 31.9915 prot_Q9WVC8 [cytoplasm] + Sulfate [extracellular] -> 2 Bicarbonate [extracellular] + Sulfate [cytoplasm] | several | - | Slc26a3 | -
TCA3St_REV_EXP_2: Taurocholic acid 3-sulfate transport via bicarbonate countertransport (reversible) | Bicarbonate [extracellular] + 0.0292857 prot_Q8BZU3 [cytoplasm] + Taurocholic acid 3-sulfate [cytoplasm] -> Bicarbonate [cytoplasm] + Taurocholic acid 3-sulfate [extracellular] | several | - | Slco2b1 | -
TCA3St_EXP_1: Taurocholic acid 3-sulfate transport via bicarbonate countertransport | Bicarbonate [cytoplasm] + 2.88578 prot_A0A0N4SUN2 [cytoplasm] + Taurocholic acid 3-sulfate [extracellular] -> Bicarbonate [extracellular] + Taurocholic acid 3-sulfate [cytoplasm] | several | - | Slco1b2 | -
TCDCA3St_REV_EXP_1: Taurochenodeoxycholic acid 3-sulfate transport via bicarbonate countertransport (reversible) | Bicarbonate [extracellular] + 3.08305 prot_A0A0N4SUN2 [cytoplasm] + Taurochenodeoxycholic acid 3-sulfate [cytoplasm] -> Bicarbonate [cytoplasm] + Taurochenodeoxycholic acid 3-sulfate [extracellular] | several | - | Slco1b2 | -
TCA3St_EXP_2: Taurocholic acid 3-sulfate transport via bicarbonate countertransport | Bicarbonate [cytoplasm] + 0.0292857 prot_Q8BZU3 [cytoplasm] + Taurocholic acid 3-sulfate [extracellular] -> Bicarbonate [extracellular] + Taurocholic acid 3-sulfate [cytoplasm] | several | - | Slco2b1 | -
TCDCA3St_REV_EXP_2: Taurochenodeoxycholic acid 3-sulfate transport via bicarbonate countertransport (reversible) | Bicarbonate [extracellular] + 0.0292857 prot_Q8BZU3 [cytoplasm] + Taurochenodeoxycholic acid 3-sulfate [cytoplasm] -> Bicarbonate [cytoplasm] + Taurochenodeoxycholic acid 3-sulfate [extracellular] | several | - | Slco2b1 | -
TCDCA3St_EXP_1: Taurochenodeoxycholic acid 3-sulfate transport via bicarbonate countertransport | Bicarbonate [cytoplasm] + 3.08305 prot_A0A0N4SUN2 [cytoplasm] + Taurochenodeoxycholic acid 3-sulfate [extracellular] -> Bicarbonate [extracellular] + Taurochenodeoxycholic acid 3-sulfate [cytoplasm] | several | - | Slco1b2 | -
TCHOLAt_REV_EXP_1: Taurocholate transport via bicarbonate countertransport (reversible) | Bicarbonate [extracellular] + 10.0647 prot_Q8K078 [cytoplasm] + Taurocholic acid [cytoplasm] -> Bicarbonate [cytoplasm] + Taurocholic acid [extracellular] | several | - | Slco4a1 | -
TCDCA3St_EXP_2: Taurochenodeoxycholic acid 3-sulfate transport via bicarbonate countertransport | Bicarbonate [cytoplasm] + 0.0292857 prot_Q8BZU3 [cytoplasm] + Taurochenodeoxycholic acid 3-sulfate [extracellular] -> Bicarbonate [extracellular] + Taurochenodeoxycholic acid 3-sulfate [cytoplasm] | several | - | Slco2b1 | -
TCHOLAt_REV_EXP_2: Taurocholate transport via bicarbonate countertransport (reversible) | Bicarbonate [extracellular] + 162.199 prot_Q99K89 [cytoplasm] + Taurocholic acid [cytoplasm] -> Bicarbonate [cytoplasm] + Taurocholic acid [extracellular] | several | - | Slco1a5 | -
TCHOLAt_EXP_1: Taurocholate transport via bicarbonate countertransport | Bicarbonate [cytoplasm] + 10.0647 prot_Q8K078 [cytoplasm] + Taurocholic acid [extracellular] -> Bicarbonate [extracellular] + Taurocholic acid [cytoplasm] | several | - | Slco4a1 | -
TCHOLAt_REV_EXP_3: Taurocholate transport via bicarbonate countertransport (reversible) | Bicarbonate [extracellular] + 3.1703 prot_A0A0N4SUN2 [cytoplasm] + Taurocholic acid [cytoplasm] -> Bicarbonate [cytoplasm] + Taurocholic acid [extracellular] | several | - | Slco1b2 | -
TCHOLAt_EXP_2: Taurocholate transport via bicarbonate countertransport | Bicarbonate [cytoplasm] + 162.199 prot_Q99K89 [cytoplasm] + Taurocholic acid [extracellular] -> Bicarbonate [extracellular] + Taurocholic acid [cytoplasm] | several | - | Slco1a5 | -
TCHOLAt_REV_EXP_4: Taurocholate transport via bicarbonate countertransport (reversible) | Bicarbonate [extracellular] + 0.0292857 prot_Q8BZU3 [cytoplasm] + Taurocholic acid [cytoplasm] -> Bicarbonate [cytoplasm] + Taurocholic acid [extracellular] | several | - | Slco2b1 | -
TCHOLAt_EXP_3: Taurocholate transport via bicarbonate countertransport | Bicarbonate [cytoplasm] + 3.1703 prot_A0A0N4SUN2 [cytoplasm] + Taurocholic acid [extracellular] -> Bicarbonate [extracellular] + Taurocholic acid [cytoplasm] | several | - | Slco1b2 | -
TDCA3St_REV_EXP_1: Taurodeoxycholic acid 3-sulfate transport via bicarbonate countertransport (reversible) | Bicarbonate [extracellular] + 3.6889 prot_A0A0N4SUN2 [cytoplasm] + Taurodeoxycholic acid 3-sulfate [cytoplasm] -> Bicarbonate [cytoplasm] + Taurodeoxycholic acid 3-sulfate [extracellular] | several | - | Slco1b2 | -
TCHOLAt_EXP_4: Taurocholate transport via bicarbonate countertransport | Bicarbonate [cytoplasm] + 0.0292857 prot_Q8BZU3 [cytoplasm] + Taurocholic acid [extracellular] -> Bicarbonate [extracellular] + Taurocholic acid [cytoplasm] | several | - | Slco2b1 | -